One subsystem of 286636.3 (emmamglass/PATHGENN), a genome-scale metabolic model of Streptococcus pyogenes MGAS10394: 10 reactions and 9 genes.
The model file names no subsystems; reactions are grouped by the subsystem or pathway that their identifiers have in BiGG, VMH, KEGG or MetaCyc, so a group may be only a fragment of its pathway.
Identifiers like lbj:LBJ_1632 are KEGG genes, often of other species, which seem to stand in for this genome's matching genes.

1. Phsophatidyl-L-serine carboxy-lyase, EC 4.1.1.65
   ps_BS + H+ <-> CO2 + Phosphatidylethanolamine  (cytosol)
   Genes: lbj:LBJ_1632

2. CTP:phosphatidate cytidyltransferase, EC 2.7.7.41
   CTP + 1,2-diacyl-sn-glycerol 3-phosphate <-> CDP-diacylglycerol + PPi  (cytosol)
   Genes: spy:SPy_1964

3. CDPdiacylglycerol:sn-glycerol-3-phosphate 3-phosphatidyltransferase, EC 2.7.8.5
   Glycerol-3-phosphate + CDP-diacylglycerol <-> CMP + H+ + Phosphatidylglycerophosphate  (cytosol)
   Genes: spi:MGAS10750_Spy1963

4. Phosphatidylglycerophosphate phosphohydrolase, EC 3.1.3.27
   Phosphatidylglycerophosphate + H2O <-> Phosphate + Phosphatidylglycerol  (cytosol)
   Genes: bpu:BPUM_2891 or spa:M6_Spy1572

5. cardiolipin synthase, EC 2.7.8.-
   2 Phosphatidylglycerol <-> Glycerol + Cardiolipin  (cytosol)
   Genes: spm:spyM18_1164

6. Glycerophosphodiester phosphodiesterase (Glycerophosphoethanolamine), EC 3.1.4.2, 3.1.4.46
   Glycerophosphoethanolamine + H2O -> Aminoethanol + H+ + Glycerol-3-phosphate  (cytosol)
   Genes: spa:M6_Spy0666

7. Glycerol-3-Phosphate Oxidase, EC 1.1.3.21
   O2 + Glycerol-3-phosphate -> H2O2 + Glycerone-phosphate  (cytosol)
   Genes: spa:M6_Spy1428

8. 1.1.1.8-RXN, EC 1.1.1.94
   NAD + Glycerol-3-phosphate <-> NADH + H+ + Glycerone-phosphate  (cytosol)
   Genes: spa:M6_Spy0225

9. Glycerol-3-Phosphate Dehydrogenase (Nad(P)+)-(Nadp), EC 1.1.1.94
   NADP + Glycerol-3-phosphate <-> NADPH + H+ + Glycerone-phosphate  (cytosol)
   Genes: spa:M6_Spy0225

10. Sn-Glycero-3-Phosphocholine Glycerophosphohydrolase, EC 3.1.4.2, 3.1.4.46
   Glycerophosphocholine + H2O -> Choline + H+ + Glycerol-3-phosphate  (cytosol)
   Genes: spa:M6_Spy0666

Genes: lbj:LBJ_1632, spm:spyM18_1164, spa:M6_Spy1428, spy:SPy_1964, spa:M6_Spy0225, bpu:BPUM_2891, spa:M6_Spy1572, spa:M6_Spy0666, spi:MGAS10750_Spy1963

Subsystem: Glycerophospholipid metabolism